Pentose and glucuronate interconversions in Gardnerella vaginalis 75712
Subsystem of 698951.3 (emmamglass/bacterialvaginosis_interactions), a genome-scale metabolic model of Gardnerella vaginalis 75712. It holds 7 reactions and 7 genes.
The model file names no subsystems; reactions are grouped by the subsystem or pathway that their identifiers have in BiGG, VMH, KEGG or MetaCyc, so a group may be only a fragment of its pathway.
Gene identifiers with a prefix, such as gvh:HMPREF9231_0746, appear to be sequence matches in KEGG and can belong to other species.

1. GALU, EC 2.7.7.9
   UTP + Glucose-1-phosphate <=> UDP-glucose + PPi  (cytosol)
   Genes: gvh:HMPREF9231_0746

2. Xylulokinase, EC 2.7.1.17
   D-Lyxulose + ATP <=> ADP + H+ + D-Xylulose5-phosphate  (cytosol)
   Genes: gvg:HMPREF0421_21244

3. L-ribulose-5-phosphate 4-epimerase, EC 5.1.3.4
   L-ribulose-5-phosphate <=> D-Xylulose5-phosphate  (cytosol)
   Genes: gvh:HMPREF9231_1182

4. 2-Dehydro-3-Deoxy-D-Pentonate Glycolaldehyde-Lyase (Pyruvate-Forming), EC 4.1.2.28
   2-Dehydro-3-deoxy-D-xylonate <=> Pyruvate + Glycolaldehyde  (cytosol)
   Genes: est:DN752_12410 or gvg:HMPREF0421_20691

5. L-Arabinose aldose-ketose-isomerase, EC 5.3.1.4
   alpha-L-Arabinose <=> L-Ribulose  (cytosol)
   Genes: gvh:HMPREF9231_1181

6. ATP:L-ribulose 5-phosphotransferase, EC 2.7.1.16
   ATP + L-Ribulose <=> L-ribulose-5-phosphate + ADP + H+  (cytosol)
   Genes: lpl:lp_3556

7. ATP:D-ribulose 5-phosphotransferase, EC 2.7.1.16
   alpha-D-Ribulose + ATP <=> ADP + H+ + D-Ribulose5-phosphate  (cytosol)
   Genes: lpl:lp_3556